SRR9274844.asm1 (Gibbons-Lab/2021_microbiome_course_data): Transport, Inner Membrane (part 1 of 3)
Organism: an organism or community that the file does not name
416 reactions and 379 genes.
The model file names no subsystems; reactions are grouped by the subsystem or pathway that their identifiers have in BiGG, VMH, KEGG or MetaCyc, so a group may be only a fragment of its pathway.

- 1,2-Diacyl-sn-glycerol (ditetradecanoyl, n-C14:0) [periplasm] => 1,2-Diacyl-sn-glycerol (ditetradecanoyl, n-C14:0) [cytosol]. 1,2 diacylglycerol transport via flipping (periplasm to cytoplasm, n-C14:0), no gene assigned. MetaNetX MNXR94676.
- 1,2-Diacyl-sn-glycerol (dihexadecanoyl, n-C16:0) [periplasm] => 1,2-Diacyl-sn-glycerol (dihexadecanoyl, n-C16:0) [cytosol]. 1,2 diacylglycerol transport via flipping (periplasm to cytoplasm, n-C16:0), no gene assigned. MetaNetX MNXR94678.
- 1,2-Diacyl-sn-glycerol (dioctadecanoyl, n-C18:0) [periplasm] => 1,2-Diacyl-sn-glycerol (dioctadecanoyl, n-C18:0) [cytosol]. 1,2 diacylglycerol transport via flipping (periplasm to cytoplasm, n-C18:0), no gene assigned. MetaNetX MNXR94680.
- 1,2-Diacyl-sn-glycerol (dioctadec-11-enoyl, n-C18:1) [periplasm] => 1,2-Diacyl-sn-glycerol (dioctadec-11-enoyl, n-C18:1) [cytosol]. 1,2 diacylglycerol transport via flipping (periplasm to cytoplasm, n-C18:1), no gene assigned. MetaNetX MNXR94681.
- (R)-Propane-1,2-diol [periplasm] <=> (R)-Propane-1,2-diol [cytosol]. (R)-Propane-1,2-diol facilitated transport (periplasm), encoded by k141_678_29. MetaNetX MNXR94683.
- (S)-Propane-1,2-diol [periplasm] <=> (S)-Propane-1,2-diol [cytosol]. (S)-Propane-1,2-diol facilitated transport (periplasm), encoded by k141_678_29. MetaNetX MNXR94684.
- 1,4-alpha-D-glucan [periplasm] + ATP [cytosol] + H2O [cytosol] => 1,4-alpha-D-glucan [cytosol] + ADP [cytosol] + H+ [cytosol] + Phosphate [cytosol]. 1,4-alpha-D-glucan transport via ABC system (periplasm), encoded by k141_227_10 and k141_227_11 and k141_227_12 and k141_227_13. MetaNetX MNXR94693.
- 2,3-diaminopropionate [periplasm] + H+ [periplasm] => 2,3-diaminopropionate [cytosol] + H+ [cytosol]. 2,3-diaminopropionate transport in via proton symport, no gene assigned. MetaNetX MNXR94727.
- 2,5-diketo-D-gluconate [periplasm] + H+ [periplasm] => 2,5-diketo-D-gluconate [cytosol] + H+ [cytosol]. 2 5 diketo D gluconate transport via proton symport  reversible  periplasm, no gene assigned.
- 2-dodecanoyl-sn-glycerol 3-phosphate [periplasm] => 2-dodecanoyl-sn-glycerol 3-phosphate [cytosol]. 2-Acyl-sn-glycero-3-phosphatidate (n-C12:0) transporter via facilitated diffusion (periplasm), encoded by k141_58_10. MetaNetX MNXR94743.
- 2-tetradec-7-enoyl-sn-glycerol 3-phosphate [periplasm] => 2-tetradec-7-enoyl-sn-glycerol 3-phosphate [cytosol]. 2-Acyl-sn-glycero-3-phosphatidate (n-C14:1) transporter via facilitated diffusion (periplasm), encoded by k141_58_10. MetaNetX MNXR94745.
- 2-hexadec-9-enoyl-sn-glycerol 3-phosphate [periplasm] => 2-hexadec-9-enoyl-sn-glycerol 3-phosphate [cytosol]. 2-Acyl-sn-glycero-3-phosphatidate (n-C16:1) transporter via facilitated diffusion (periplasm), encoded by k141_58_10. MetaNetX MNXR94747.
- 2-Acyl-sn-glycero-3-phosphoethanolamine (n-C12:0) [periplasm] => 2-Acyl-sn-glycero-3-phosphoethanolamine (n-C12:0) [cytosol]. 2-Acyl-sn-glycero-3-phosphoethanolamine (n-C12:0) transporter via facilitated diffusion (periplasm), encoded by k141_58_10. MetaNetX MNXR94750.
- 2-Acyl-sn-glycero-3-phosphoethanolamine (n-C14:0) [periplasm] => 2-Acyl-sn-glycero-3-phosphoethanolamine (n-C14:0) [cytosol]. 2-Acyl-sn-glycero-3-phosphoethanolamine (n-C14:0) transporter via facilitated diffusion (periplasm), encoded by k141_58_10. MetaNetX MNXR94751.
- 2-Acyl-sn-glycero-3-phosphoethanolamine (n-C14:1) [periplasm] => 2-Acyl-sn-glycero-3-phosphoethanolamine (n-C14:1) [cytosol]. 2-Acyl-sn-glycero-3-phosphoethanolamine (n-C14:1) transporter via facilitated diffusion (periplasm), encoded by k141_58_10. MetaNetX MNXR94752.
- 2-Acyl-sn-glycero-3-phosphoethanolamine (n-C16:0) [periplasm] => 2-Acyl-sn-glycero-3-phosphoethanolamine (n-C16:0) [cytosol]. 2-Acyl-sn-glycero-3-phosphoethanolamine (n-C16:0) transporter via facilitated diffusion (periplasm), encoded by k141_58_10. MetaNetX MNXR94753.
- 2-Acyl-sn-glycero-3-phosphoethanolamine (n-C16:1) [periplasm] => 2-Acyl-sn-glycero-3-phosphoethanolamine (n-C16:1) [cytosol]. 2-Acyl-sn-glycero-3-phosphoethanolamine (n-C16:1) transporter via facilitated diffusion (periplasm), encoded by k141_58_10. MetaNetX MNXR94754.
- 2-Acyl-sn-glycero-3-phosphoethanolamine (n-C18:0) [periplasm] => 2-Acyl-sn-glycero-3-phosphoethanolamine (n-C18:0) [cytosol]. 2-Acyl-sn-glycero-3-phosphoethanolamine (n-C18:0) transporter via facilitated diffusion (periplasm), encoded by k141_58_10. MetaNetX MNXR94755.
- 2-Acyl-sn-glycero-3-phosphoethanolamine (n-C18:1) [periplasm] => 2-Acyl-sn-glycero-3-phosphoethanolamine (n-C18:1) [cytosol]. 2-Acyl-sn-glycero-3-phosphoethanolamine (n-C18:1) transporter via facilitated diffusion (periplasm), encoded by k141_58_10. MetaNetX MNXR94756.
- 2-Acyl-sn-glycero-3-phosphoglycerol (n-C12:0) [periplasm] => 2-Acyl-sn-glycero-3-phosphoglycerol (n-C12:0) [cytosol]. 2-Acyl-sn-glycero-3-phosphoglycerol (n-C12:0) transporter via facilitated diffusion (periplasm), encoded by k141_58_10. MetaNetX MNXR94764.
- 2-Acyl-sn-glycero-3-phosphoglycerol (n-C14:0) [periplasm] => 2-Acyl-sn-glycero-3-phosphoglycerol (n-C14:0) [cytosol]. 2-Acyl-sn-glycero-3-phosphoglycerol (n-C14:0) transporter via facilitated diffusion (periplasm), encoded by k141_58_10. MetaNetX MNXR94765.
- 2-Acyl-sn-glycero-3-phosphoglycerol (n-C14:1) [periplasm] => 2-Acyl-sn-glycero-3-phosphoglycerol (n-C14:1) [cytosol]. 2-Acyl-sn-glycero-3-phosphoglycerol (n-C14:1) transporter via facilitated diffusion (periplasm), encoded by k141_58_10. MetaNetX MNXR94766.
- 2-Acyl-sn-glycero-3-phosphoglycerol (n-C16:0) [periplasm] => 2-Acyl-sn-glycero-3-phosphoglycerol (n-C16:0) [cytosol]. 2-Acyl-sn-glycero-3-phosphoglycerol (n-C16:0) transporter via facilitated diffusion (periplasm), encoded by k141_58_10. MetaNetX MNXR94767.
- 2-Acyl-sn-glycero-3-phosphoglycerol (n-C16:1) [periplasm] => 2-Acyl-sn-glycero-3-phosphoglycerol (n-C16:1) [cytosol]. 2-Acyl-sn-glycero-3-phosphoglycerol (n-C16:1) transporter via facilitated diffusion (periplasm), encoded by k141_58_10. MetaNetX MNXR94768.
- 2-Acyl-sn-glycero-3-phosphoglycerol (n-C18:0) [periplasm] => 2-Acyl-sn-glycero-3-phosphoglycerol (n-C18:0) [cytosol]. 2-Acyl-sn-glycero-3-phosphoglycerol (n-C18:0) transporter via facilitated diffusion (periplasm), encoded by k141_58_10. MetaNetX MNXR94769.
- 2-Acyl-sn-glycero-3-phosphoglycerol (n-C18:1) [periplasm] => 2-Acyl-sn-glycero-3-phosphoglycerol (n-C18:1) [cytosol]. 2-Acyl-sn-glycero-3-phosphoglycerol (n-C18:1) transporter via facilitated diffusion (periplasm), encoded by k141_58_10. MetaNetX MNXR94770.
- 2-Dehydro-D-gluconate [periplasm] + H+ [periplasm] => 2-Dehydro-D-gluconate [cytosol] + H+ [cytosol]. 2 ketogluconate transporter, encoded by k141_491_8. MetaNetX MNXR94790.
- D-Glycerate 2-phosphate [periplasm] + Phosphate [cytosol] => D-Glycerate 2-phosphate [cytosol] + Phosphate [periplasm]. D Glycerate 2 phosphate phosphate antiporter periplasm, encoded by k141_248_54. MetaNetX MNXR94825.
- 3-Methylbutanoic acid [periplasm] + H+ [periplasm] => 3-Methylbutanoic acid [cytosol] + H+ [cytosol]. H+/Isovalerate symport (periplasm), encoded by k141_116_136. MetaNetX MNXR94916.
- 3-Methylbutanoic acid [periplasm] + Sodium [periplasm] => 3-Methylbutanoic acid [cytosol] + Sodium [cytosol]. Na+/Isovalerate symport (periplasm), encoded by k141_116_136. MetaNetX MNXR94917.
- 3-Oxoadipate [periplasm] + H+ [periplasm] => 3-Oxoadipate [cytosol] + H+ [cytosol]. 3OXOADPt LPAREN pp RPAREN, encoded by k141_1380_68. MetaNetX MNXR94969.
- 3-Phospho-D-glycerate [periplasm] + Phosphate [cytosol] => 3-Phospho-D-glycerate [cytosol] + Phosphate [periplasm]. 3 Phospho D glycerate phosphate antiporter periplasm, encoded by k141_248_54. MetaNetX MNXR94972.
- 3,4-Dihydroxybenzoate [periplasm] + H+ [periplasm] => 3,4-Dihydroxybenzoate [cytosol] + H+ [cytosol]. 3,4DHBZ1t LPAREN pp RPAREN, encoded by k141_1733_6. MetaNetX MNXR94984.
- 4-aminobenzoyl-glutamate [periplasm] + H+ [periplasm] => 4-aminobenzoyl-glutamate [cytosol] + H+ [cytosol]. P-aminobenzoyl glutamate:H+ symporter, encoded by k141_1825_29.
- 4-Hydroxyphenylacetate [periplasm] + H+ [periplasm] => 4-Hydroxyphenylacetate [cytosol] + H+ [cytosol]. 4 hydroxyphenylacetate transport in via proton symport periplasm, encoded by k141_248_42. MetaNetX MNXR95020.
- 4 Hydroxyphenylacetic acid C8H8O3 [periplasm] + H+ [periplasm] => 4 Hydroxyphenylacetic acid C8H8O3 [cytosol] + H+ [cytosol]. 4 hydroxyphenylacetate transport in via proton symport periplasm, encoded by k141_248_61. MetaNetX MNXR137948.
- 4-Hydroxy-L-threonine [periplasm] + H+ [periplasm] => 4-Hydroxy-L-threonine [cytosol] + H+ [cytosol]. 4-hydroxy-L-threonine transport, encoded by k141_1037_21. MetaNetX MNXR95026.
- 4 Oxopentanoate [periplasm] + Sodium [periplasm] => 4 Oxopentanoate [cytosol] + Sodium [cytosol]. 4 Oxopentanoate transport via Na symport, encoded by k141_116_136.
- 5-Dehydro-D-gluconate [periplasm] + H+ [periplasm] => 5-Dehydro-D-gluconate [cytosol] + H+ [cytosol]. 5-Dehydro-D-gluconate transport via proton symport, reversible (periplasm), encoded by k141_300_109. Rhea 28819, 28820; MetaNetX MNXR95066.
- 5-Methylthio-D-ribose [periplasm] + H+ [periplasm] => 5-Methylthio-D-ribose [cytosol] + H+ [cytosol]. 5-Methylthio-D-ribose transport via proton symport (periplasm), no gene assigned. MetaNetX MNXR95090.
- Acetoacetate [periplasm] + H+ [periplasm] => Acetoacetate [cytosol] + H+ [cytosol]. Acetoacetate transport via proton symport  (periplasm), encoded by k141_248_33. MetaNetX MNXR95207.
- Acetaldehyde [periplasm] <=> Acetaldehyde [cytosol]. Acetaldehyde reversible transport (periplasm), spontaneous (no gene). MetaNetX MNXR95212.
- N-Acetylneuraminate [periplasm] + H+ [periplasm] => N-Acetylneuraminate [cytosol] + H+ [cytosol]. N-acetylneuraminate proton symport (periplasm), encoded by k141_1237_76. Rhea 28987, 28988; MetaNetX MNXR95291.
- Cis-Aconitate [periplasm] + Sodium [periplasm] => Cis-Aconitate [cytosol] + Sodium [cytosol]. Citrate transport via sodium symport  periplasm, encoded by k141_473_76.
- Cis-Aconitate [periplasm] => Cis-Aconitate [cytosol]. Cisaconitate transport periplasm, encoded by k141_473_76. MetaNetX MNXR95381.
- O-Acetyl-L-serine [cytosol] => O-Acetyl-L-serine [periplasm]. O-Acetyl-L-serine export via facilitated transport, encoded by k141_1096_18 or k141_1380_59. Rhea 29659, 29660; MetaNetX MNXR95416.
- Acetate [periplasm] + H+ [periplasm] => Acetate [cytosol] + H+ [cytosol]. Acetate reversible transport via proton symport (periplasm), encoded by k141_116_136 or k141_1653_104. MetaNetX MNXR95429.
- Acetate [periplasm] + Sodium [periplasm] => Acetate [cytosol] + Sodium [cytosol]. Na+/Acetate symport (periplasm), encoded by k141_116_136. MetaNetX MNXR95430.
- Acetate [periplasm] + 2 H+ [periplasm] => Acetate [cytosol] + 2 H+ [cytosol]. Acetate transport in via proton symport, encoded by k141_311_8.
- Adenine [periplasm] + H+ [periplasm] => Adenine [cytosol] + H+ [cytosol]. Adenine transport via proton symport (reversible) (periplasm), encoded by k141_565_52 or k141_974_32. Rhea 28719, 28720; MetaNetX MNXR95446.
- Adenosine [periplasm] + H+ [periplasm] => Adenosine [cytosol] + H+ [cytosol]. Adenosine transport in via proton symport (periplasm), encoded by k141_1269_1 or k141_1274_12. Rhea 29987, 29988; MetaNetX MNXR95461.
- 2-Aminoethylphosphonate [periplasm] + ATP [cytosol] + H2O [cytosol] => 2-Aminoethylphosphonate [cytosol] + ADP [cytosol] + H+ [cytosol] + Phosphate [cytosol]. AEP transport via ABC system periplasm, encoded by k141_493_11 or (k141_116_96 and k141_55_16) or (k141_1633_20 and k141_1653_45). Rhea 32775, 32776; MetaNetX MNXR95498.
- Aminoimidazole-riboside [periplasm] <=> Aminoimidazole-riboside [cytosol]. Aminoimidazole riboside facilitated transport periplasm, no gene assigned. MetaNetX MNXR95648.
- 2-Oxoglutarate [periplasm] + H+ [periplasm] => 2-Oxoglutarate [cytosol] + H+ [cytosol]. 2-oxoglutarate reversible transport via symport (periplasm), encoded by k141_1380_68. Rhea 29011, 29012; MetaNetX MNXR95661.
- D-Alanyl-D-alanine [periplasm] + ATP [cytosol] + H2O [cytosol] => ADP [cytosol] + D-Alanyl-D-alanine [cytosol] + H+ [cytosol] + Phosphate [cytosol]. D-alanyl-D-alanine (DalaDala) transport via ABC system (periplasm), encoded by (k141_15_2 and k141_1735_1 and k141_1735_2 and k141_1735_3) or (k141_1038_11 and k141_1038_6 and k141_1038_7 and k141_1038_8 and k141_1038_9) or (k141_15_1 and k141_15_2 and k141_1735_1 and k141_1735_2 and k141_1735_3). MetaNetX MNXR95677.
- Allantoin [periplasm] + H+ [periplasm] => Allantoin [cytosol] + H+ [cytosol]. Allantoin transport in via proton symport (periplasm), encoded by k141_1093_26. MetaNetX MNXR95770.
- D-Allose [periplasm] + ATP [cytosol] + H2O [cytosol] => ADP [cytosol] + D-Allose [cytosol] + H+ [cytosol] + Phosphate [cytosol]. D-allose transport via ABC system (periplasm), encoded by k141_116_111 and k141_116_112 and k141_116_113. MetaNetX MNXR95775.
- Ampicillin [periplasm] => Ampicillin [cytosol]. Ampicilin transport  periplasm, no gene assigned.
- L-Asparagine [periplasm] + H+ [periplasm] => L-Asparagine [cytosol] + H+ [cytosol]. L-asparagine reversible transport via proton symport (periplasm), encoded by k141_301_4. MetaNetX MNXR96066.
- Arsenite [cytosol] + ATP [cytosol] + H2O [cytosol] => ADP [cytosol] + Arsenite [periplasm] + H+ [cytosol] + Phosphate [cytosol]. Arsenite efflux via ATP hydrolysis (periplasm) (EC 3.6.3.16), encoded by k141_300_5. Rhea 11348, 11349; MetaNetX MNXR96072.
- Arsenate [periplasm] + H+ [periplasm] => Arsenate [cytosol] + H+ [cytosol]. Arsenate reversible transport via symport (periplasm), encoded by k141_1902_22 or k141_300_25. MetaNetX MNXR96074.
- L-Aspartate [periplasm] + ATP [cytosol] + H2O [cytosol] => ADP [cytosol] + L-Aspartate [cytosol] + H+ [cytosol] + Phosphate [cytosol]. L-aspartate transport via ABC system (periplasm) (EC 3.6.3.21), encoded by (k141_1012_1 and k141_1012_2 and k141_1012_3 and k141_1012_4) or (k141_1394_16 and k141_28_1 and k141_28_2 and k141_28_3). Rhea 29039, 29040; MetaNetX MNXR96103.
- L-Aspartate [periplasm] <=> L-Aspartate [cytosol]. L-aspartate uptake via facillitated diffusion, encoded by k141_555_31.
- L-Aspartate [periplasm] + Succinate [cytosol] <=> L-Aspartate [cytosol] + Succinate [periplasm]. Succinate:aspartate antiporter (periplasm), encoded by k141_116_63 or k141_116_78 or k141_269_9. Rhea 29343, 29344; MetaNetX MNXR104611.
- Succinate [periplasm] <=> Succinate [cytosol]. Succinate transport via diffusion in (periplasm), encoded by k141_555_31.
- Citrate [periplasm] + Succinate [cytosol] => Citrate [cytosol] + Succinate [periplasm]. Citrate transport via succinate antiport (periplasm), encoded by k141_273_5. Rhea 28835, 28836; MetaNetX MNXR96752.
- 2 H+ [periplasm] + Succinate [periplasm] => 2 H+ [cytosol] + Succinate [cytosol]. Succinate transport via proton symport (2 H) (periplasm), encoded by k141_1653_104 or k141_311_8. Rhea 29303, 29304; MetaNetX MNXR104620.
- Fumarate [periplasm] + Succinate [cytosol] <=> Fumarate [cytosol] + Succinate [periplasm]. Succinate:fumarate antiporter (periplasm), encoded by k141_116_63 or k141_116_78 or k141_269_9 or k141_716_60. Rhea 29323, 29324; MetaNetX MNXR104633.
- Fumarate [periplasm] <=> Fumarate [cytosol]. Fumarate transport via diffusion in (periplasm), encoded by k141_555_31.
- 3 H+ [periplasm] + Succinate [periplasm] => 3 H+ [cytosol] + Succinate [cytosol]. Succintate transport via proton symport (3 H) (periplasm), encoded by k141_116_63 or k141_116_78 or k141_716_60. MetaNetX MNXR104621.
- L-Malate [periplasm] + Succinate [cytosol] <=> L-Malate [cytosol] + Succinate [periplasm]. Succinate:malate antiporter (periplasm), encoded by k141_116_63 or k141_116_78 or k141_269_9. Rhea 29327, 29328; MetaNetX MNXR97456.
- Succinate [cytosol] + D-tartrate [periplasm] <=> Succinate [periplasm] + D-tartrate [cytosol]. Succinate:D-tartrate antiporter (periplasm), encoded by k141_116_78. Rhea 34763, 34764; MetaNetX MNXR104642.
- Succinate [cytosol] + L-tartrate [periplasm] <=> Succinate [periplasm] + L-tartrate [cytosol]. Tartrate/succinate antiporter (periplasm), encoded by k141_1216_17. Rhea 29259, 29260; MetaNetX MNXR104723.
- D-tartrate [periplasm] <=> D-tartrate [cytosol]. D Tartrate facilitated transport periplasm, encoded by k141_1182_26. Rhea 35199, 35200; MetaNetX MNXR104722.
- L-Aspartate [periplasm] + 2 H+ [periplasm] => L-Aspartate [cytosol] + 2 H+ [cytosol]. Aspartate transport via proton symport (2 H) (periplasm), encoded by k141_311_8. Rhea 29287, 29288; MetaNetX MNXR96104.
- L-Aspartate [periplasm] + 3 H+ [periplasm] => L-Aspartate [cytosol] + 3 H+ [cytosol]. L-asparate transport via proton symport (3 H) (periplasm), encoded by k141_116_63 or k141_116_78 or k141_716_60. MetaNetX MNXR96105.
- L-Aspartate [periplasm] + H+ [periplasm] => L-Aspartate [cytosol] + H+ [cytosol]. L-aspartate transport in via proton symport (periplasm), encoded by k141_116_126. MetaNetX MNXR96106.
- Beta-Alanine [periplasm] + H+ [periplasm] => Beta-Alanine [cytosol] + H+ [cytosol]. Beta-alanine transport in via proton symport (periplasm), encoded by k141_1570_57 or k141_473_32 or k141_510_12. Rhea 29459, 29460; MetaNetX MNXR96212.
- ATP [cytosol] + H2O [cytosol] + Bicarbonate [periplasm] => ADP [cytosol] + H+ [cytosol] + Bicarbonate [cytosol] + Phosphate [cytosol]. Bicarbonate transport via ABC system (periplasm), encoded by k141_1738_8. MetaNetX MNXR96227.
- Biotin [periplasm] + H+ [periplasm] => Biotin [cytosol] + H+ [cytosol]. Biotin transport via proton symport (periplasm), no gene assigned. MetaNetX MNXR96334.
- ATP [cytosol] + Butanesulfonate [periplasm] + H2O [cytosol] => ADP [cytosol] + Butanesulfonate [cytosol] + H+ [cytosol] + Phosphate [cytosol]. Butanesulfonate transport via ABC system (periplasm), encoded by k141_959_28 or (k141_1738_8 and k141_763_1) or (k141_1738_8 and k141_959_26) or (k141_959_25 and k141_959_28) or (k141_1738_7 and k141_1738_8 and k141_1738_9) or (k141_959_25 and k141_959_26 and k141_959_28). MetaNetX MNXR96350.
- Butyrate (n-C4:0) [periplasm] + H+ [periplasm] => Butyrate (n-C4:0) [cytosol] + H+ [cytosol]. Butyrate transport via proton symport, reversible (periplasm), encoded by k141_116_136 or k141_248_33. MetaNetX MNXR96353.
- Butyrate (n-C4:0) [periplasm] + Sodium [periplasm] => Butyrate (n-C4:0) [cytosol] + Sodium [cytosol]. Butyrate transport via sodium symport (periplasm), encoded by k141_116_136. MetaNetX MNXR96354.
- Benzyl alcohol [periplasm] + H+ [periplasm] => Benzyl alcohol [cytosol] + H+ [cytosol]. Benzyl alcohol transport in via proton symport (periplasm), no gene assigned. MetaNetX MNXR96360.
- Benzoate [periplasm] + H+ [periplasm] => Benzoate [cytosol] + H+ [cytosol]. Benzoate transport in via proton symport (periplasm), encoded by k141_661_3. MetaNetX MNXR96371.
- Benzoate [periplasm] + 2 H+ [periplasm] => Benzoate [cytosol] + 2 H+ [cytosol]. Benzoate transport in via proton symport  2H, encoded by k141_311_8.
- ATP [cytosol] + Calcium [periplasm] + H2O [cytosol] => ADP [cytosol] + Calcium [cytosol] + H+ [cytosol] + Phosphate [cytosol]. Calcium transport via ABC system (periplasm) (EC 3.6.3.8), encoded by k141_1469_11 or k141_699_9. Rhea 18105, 18106; MetaNetX MNXR96434.
- Catechol [periplasm] <=> Catechol [cytosol]. Catechol transport via diffusion   periplasm, no gene assigned. MetaNetX MNXR96459.
- ATP [cytosol] + Cys Gly [periplasm] + H2O [cytosol] => ADP [cytosol] + Cys Gly [cytosol] + H+ [cytosol] + Phosphate [cytosol]. L-Cysteinylglycine (Cys-Gly) transport via ABC system (periplasm), encoded by k141_1038_11 and k141_1038_6 and k141_1038_7 and k141_1038_8 and k141_1038_9. MetaNetX MNXR96656.
- ATP [cytosol] + Choline [periplasm] + H2O [cytosol] => ADP [cytosol] + Choline [cytosol] + H+ [cytosol] + Phosphate [cytosol]. Choline transport via ABC system (periplasm), encoded by (k141_1570_41 and k141_299_43) or (k141_518_11 and k141_518_12) or (k141_518_10 and k141_518_11 and k141_518_12) or (k141_518_10 and k141_518_11 and k141_518_12 and k141_518_9). Rhea 38715, 38716; MetaNetX MNXR96691.
- Choline [periplasm] + H+ [periplasm] => Choline [cytosol] + H+ [cytosol]. Choline transport via proton symport (periplasm), encoded by k141_1631_2 or k141_1696_11. Rhea 28843, 28844; MetaNetX MNXR96692.
- Choline [periplasm] + Sodium [periplasm] => Choline [cytosol] + Sodium [cytosol]. Choline  sodium cotransport, encoded by k141_1631_2.
- Citrate [periplasm] + Sodium [periplasm] => Citrate [cytosol] + Sodium [cytosol]. Citrate transport via sodium symport  periplasm, encoded by k141_473_76.
- Citrate [periplasm] + H+ [periplasm] => Citrate [cytosol] + H+ [cytosol]. Citrate proton symport periplasm, encoded by k141_1234_7 or k141_1380_68. Rhea 32123, 32124; MetaNetX MNXR96746.
- Citrate [periplasm] => Citrate [cytosol]. Citrate transport periplasm, encoded by k141_473_76. Rhea 33183, 33184; MetaNetX MNXR96756.
- Chloramphenicol [periplasm] => Chloramphenicol [cytosol]. Chloramphenicol transport via diffusion  periplasm to cytosol, no gene assigned.
- CO2 [periplasm] <=> CO2 [cytosol]. CO2 transporter via diffusion (periplasm), spontaneous (no gene). MetaNetX MNXR96810.
- ATP [cytosol] + Coprogen [periplasm] + H2O [cytosol] => ADP [cytosol] + Coprogen [cytosol] + H+ [cytosol] + Phosphate [cytosol]. Coprogen transport via ABC system (periplasm), encoded by k141_804_10 and k141_804_11 and k141_804_12. MetaNetX MNXR96873.
- Creatine cytosol [periplasm] + H+ [periplasm] => Creatine cytosol [cytosol] + H+ [cytosol]. Creatine transport via proton symport  reversible  periplasm, encoded by k141_116_89.
- ATP [cytosol] + L-Carnitine [periplasm] + H2O [cytosol] => ADP [cytosol] + L-Carnitine [cytosol] + H+ [cytosol] + Phosphate [cytosol]. L-carnitine transport via ABC system (periplasm), encoded by (k141_1570_41 and k141_299_43) or (k141_518_11 and k141_518_12) or (k141_1570_39 and k141_1570_40 and k141_1570_41). Rhea 38719, 38720; MetaNetX MNXR96905.
- L-Carnitine [periplasm] + H+ [periplasm] => L-Carnitine [cytosol] + H+ [cytosol]. L-carnitine outward transport (H+ antiport), encoded by k141_116_89. MetaNetX MNXR96907.
- L-Carnitine [periplasm] + Gamma-butyrobetaine [cytosol] => L-Carnitine [cytosol] + Gamma-butyrobetaine [periplasm]. Carnitine/butyrobetaine antiporter (periplasm), encoded by k141_1653_71. Rhea 29427, 29428; MetaNetX MNXR96908.
- Cytosine [periplasm] + H+ [periplasm] => Cytosine [cytosol] + H+ [cytosol]. Cytosine transport in via proton symport (periplasm), encoded by k141_473_66. Rhea 29935, 29936; MetaNetX MNXR96929.
- ATP [cytosol] + Crotonobetaine [periplasm] + H2O [cytosol] => ADP [cytosol] + Crotonobetaine [cytosol] + H+ [cytosol] + Phosphate [cytosol]. Crotonobetaine transport via ABC system (periplasm), encoded by k141_1570_39 and k141_1570_40 and k141_1570_41. MetaNetX MNXR96938.
- Crotonobetaine [periplasm] + H+ [periplasm] <=> Crotonobetaine [cytosol] + H+ [cytosol]. Cronobetaine outward transport (H+ antiport), encoded by k141_116_89. MetaNetX MNXR96939.
- ATP [cytosol] + Copper [periplasm] + H2O [cytosol] => ADP [cytosol] + Copper [cytosol] + H+ [cytosol] + Phosphate [cytosol]. Copper transport via ABC system (periplasm) (EC 3.6.3.4), encoded by k141_1491_130 or (k141_1469_52 and k141_1469_53 and k141_1469_54). Rhea 10376, 10377; MetaNetX MNXR96952.
- Hydrogen cyanide [periplasm] + H+ [periplasm] => Hydrogen cyanide [cytosol] + H+ [cytosol]. Cyanate transport via proton symport  periplasm, encoded by k141_1696_1.
- Cyanate [periplasm] + H+ [periplasm] => Cyanate [cytosol] + H+ [cytosol]. Cyanate transport via proton symport (periplasm), no gene assigned. Rhea 29231, 29232; MetaNetX MNXR96962.
- ATP [cytosol] + D-Cysteine [periplasm] + H2O [cytosol] => ADP [cytosol] + D-Cysteine [cytosol] + H+ [cytosol] + Phosphate [cytosol]. D-cysteine uptake via ABC system (periplasm), no gene assigned. MetaNetX MNXR96996.
- Cytidine [periplasm] + H+ [periplasm] => Cytidine [cytosol] + H+ [cytosol]. Cytidine transport in via proton symport (periplasm), encoded by k141_1269_1 or k141_1274_12. Rhea 29983, 29984; MetaNetX MNXR97044.
- Deoxyadenosine [periplasm] + H+ [periplasm] => Deoxyadenosine [cytosol] + H+ [cytosol]. Deoxyadenosine transport in via proton symport (periplasm), encoded by k141_1269_1 or k141_1274_12. Rhea 29979, 29980; MetaNetX MNXR97080.
- D-Alanine [periplasm] + ATP [cytosol] + H2O [cytosol] => ADP [cytosol] + D-Alanine [cytosol] + H+ [cytosol] + Phosphate [cytosol]. D-alanine transport via ABC peptide transporter, encoded by k141_300_63 and k141_300_66 and k141_300_67 and k141_300_68 and k141_300_69.
- D-Alanine [periplasm] + H+ [periplasm] => D-Alanine [cytosol] + H+ [cytosol]. D-alanine transport in via proton symport (periplasm), encoded by k141_473_32 or k141_510_12. Rhea 28903, 28904; MetaNetX MNXR97135.
- Meso-2,6-Diaminoheptanedioate [periplasm] + ATP [cytosol] + H2O [cytosol] => Meso-2,6-Diaminoheptanedioate [cytosol] + ADP [cytosol] + H+ [cytosol] + Phosphate [cytosol]. M-diaminopimelic acid ABC transport (periplasm), encoded by k141_1696_123. MetaNetX MNXR97146.
- Deoxycytidine [periplasm] + H+ [periplasm] => Deoxycytidine [cytosol] + H+ [cytosol]. Deoxycytidine transport in via proton symport (periplasm), encoded by k141_1269_1 or k141_1274_12. Rhea 29975, 29976; MetaNetX MNXR97209.
- 2-Dehydro-3-deoxy-D-gluconate [periplasm] + H+ [periplasm] => 2-Dehydro-3-deoxy-D-gluconate [cytosol] + H+ [cytosol]. 2-dehydro-3-deoxy-D-gluconate transport via proton symport, reversible (periplasm), encoded by k141_1606_33 or k141_678_11. Rhea 29943, 29944; MetaNetX MNXR138207.
- Deoxyguanosine [periplasm] + H+ [periplasm] => Deoxyguanosine [cytosol] + H+ [cytosol]. Deoxyguanosine transport in via proton symport (periplasm), encoded by k141_1274_12. MetaNetX MNXR97325.
- Deoxyinosine [periplasm] + H+ [periplasm] => Deoxyinosine [cytosol] + H+ [cytosol]. Deoxyinosine transport in via proton symport (periplasm), encoded by k141_1274_12. Rhea 29971, 29972; MetaNetX MNXR97465.
- Deoxyribose [periplasm] + H+ [periplasm] => Deoxyribose [cytosol] + H+ [cytosol]. Deoxy D ribose transport via proton symport periplasm, encoded by k141_58_47. MetaNetX MNXR97784.
- H+ [periplasm] + D-Serine [periplasm] => H+ [cytosol] + D-Serine [cytosol]. D-serine transport in via proton symport (periplasm), encoded by k141_473_32 or k141_510_12. MetaNetX MNXR97798.
- Deoxyuridine [periplasm] + H+ [periplasm] => Deoxyuridine [cytosol] + H+ [cytosol]. Deoxyuridine transport in via proton symport (periplasm), encoded by k141_1269_1 or k141_1274_12. Rhea 29967, 29968; MetaNetX MNXR97820.
- 1-deoxy-D-xylulose [periplasm] + H+ [periplasm] => 1-deoxy-D-xylulose [cytosol] + H+ [cytosol]. 1-deoxy-d-xyluose transport, no gene assigned. MetaNetX MNXR97834.
- H+ [periplasm] + D-Lactate [periplasm] => H+ [cytosol] + D-Lactate [cytosol]. D-lactate transport via proton symport (periplasm), encoded by k141_1721_36 or k141_565_3. MetaNetX MNXR97838.
- Ethanolamine [periplasm] + H+ [periplasm] => Ethanolamine [cytosol] + H+ [cytosol]. Ethanolamine transport in via proton symport, encoded by k141_1334_20 or k141_966_180. MetaNetX MNXR97975.
- ATP [cytosol] + Ethanesulfonate [periplasm] + H2O [cytosol] => ADP [cytosol] + Ethanesulfonate [cytosol] + H+ [cytosol] + Phosphate [cytosol]. Ethanesulfonate transport via ABC system (periplasm), encoded by k141_959_28 or (k141_1738_8 and k141_763_1) or (k141_1738_8 and k141_959_26) or (k141_959_25 and k141_959_28) or (k141_1738_7 and k141_1738_8 and k141_1738_9) or (k141_959_25 and k141_959_26 and k141_959_28). MetaNetX MNXR97977.
- Ethanol [periplasm] <=> Ethanol [cytosol]. Ethanol reversible transport via diffusion (periplasm), spontaneous (no gene). Rhea 35267, 35268; MetaNetX MNXR97980.
- D-Fructose 6-phosphate [periplasm] + 2 Phosphate [cytosol] => D-Fructose 6-phosphate [cytosol] + 2 Phosphate [periplasm]. Fructose-6-phosphate transport via phosphate antiport (periplasm), encoded by k141_1349_21. MetaNetX MNXR99079.
- ATP [cytosol] + CoA [cytosol] + H+ [periplasm] + Isobutyrate [periplasm] => AMP [cytosol] + H+ [cytosol] + Isobutyryl-CoA [cytosol] + Diphosphate [cytosol]. Fatty-acid--CoA ligase (isobutanoate transport via vectoral Co-A coupling), encoded by k141_1634_7. MetaNetX MNXR99199.
- ATP [cytosol] + Butyrate (n-C4:0) [periplasm] + CoA [cytosol] + H+ [periplasm] => AMP [cytosol] + Butanoyl-CoA [cytosol] + H+ [cytosol] + Diphosphate [cytosol]. Fatty-acid--CoA ligase (butanoate transport via vectoral Co-A coupling), encoded by k141_1634_7. MetaNetX MNXR99201.
- 3-Methylbutanoic acid [periplasm] + ATP [cytosol] + CoA [cytosol] + H+ [periplasm] => AMP [cytosol] + H+ [cytosol] + Isovaleryl-CoA [cytosol] + Diphosphate [cytosol]. Fatty-acid--CoA ligase (isovalerate transport via vectoral Co-A coupling), encoded by k141_1634_7. MetaNetX MNXR99202.
- ATP [cytosol] + CoA [cytosol] + H+ [periplasm] + Pentanoate [periplasm] => AMP [cytosol] + H+ [cytosol] + Diphosphate [cytosol] + Pentanoyl-CoA [cytosol]. Fatty-acid--CoA ligase (pentanoate / valerate transport via vectoral Co-A coupling), encoded by k141_1634_7 or k141_1696_15 or k141_960_7. MetaNetX MNXR99203.
- FAD [cytosol] => FAD [periplasm]. FAD transporter, periplasm, encoded by k141_335_9.
- Formaldehyde [periplasm] <=> Formaldehyde [cytosol]. Formaldehyde transport via diffusion (periplasm), spontaneous (no gene). MetaNetX MNXR99238.
- Iron (Fe3+) [periplasm] + GTP [cytosol] + H2O [cytosol] => Iron (Fe3+) [cytosol] + GDP [cytosol] + H+ [cytosol] + Phosphate [cytosol]. Iron (III) transport via ABC system (GTP) (periplasm), encoded by k141_157_24. MetaNetX MNXR99513.
- ATP [cytosol] + Enterochelin [cytosol] + H2O [cytosol] => ADP [cytosol] + Enterochelin [periplasm] + H+ [cytosol] + Phosphate [cytosol]. Enterochelin transport2 via ABC system periplasm, encoded by k141_303_17 or k141_958_11. MetaNetX MNXR99542.
- Enterochelin [cytosol] + H+ [periplasm] => Enterochelin [periplasm] + H+ [cytosol]. Enterochelin transport (secretion), encoded by k141_380_11. Rhea 29435, 29436; MetaNetX MNXR99550.
- FMN C17H19N4O9P [cytosol] => FMN C17H19N4O9P [periplasm]. FMN transporter, periplasm, encoded by k141_335_9.
- Fructoselysine [periplasm] + H+ [periplasm] => Fructoselysine [cytosol] + H+ [cytosol]. Fructoselysine transport via proton symport (periplasm), no gene assigned. MetaNetX MNXR99656.
- D-Fructuronate [periplasm] + H+ [periplasm] => D-Fructuronate [cytosol] + H+ [cytosol]. D-fructuronate transport via proton symport, reversible (periplasm), encoded by k141_521_4. Rhea 28871, 28872; MetaNetX MNXR99658.
- L-Fucose [periplasm] + H+ [periplasm] => L-Fucose [cytosol] + H+ [cytosol]. L-fucose transport via proton symport (periplasm), encoded by k141_58_47. MetaNetX MNXR99703.
- Fumarate [periplasm] + 2 H+ [periplasm] => Fumarate [cytosol] + 2 H+ [cytosol]. Fumarate transport via proton symport (2 H) (periplasm), encoded by k141_311_8. Rhea 29331, 29332; MetaNetX MNXR99711.
- Fumarate [periplasm] + 3 H+ [periplasm] => Fumarate [cytosol] + 3 H+ [cytosol]. Fumarate transport via proton symport (3 H) (periplasm), encoded by k141_116_63 or k141_116_78 or k141_269_9 or k141_716_60. MetaNetX MNXR99712.
- ATP [cytosol] + Sn-Glycero-3-phosphocholine [periplasm] + H2O [cytosol] => ADP [cytosol] + Sn-Glycero-3-phosphocholine [cytosol] + H+ [cytosol] + Phosphate [cytosol]. Sn-glycerol-3-phosphocholine transport via ABC system (periplasm), encoded by k141_300_71 and k141_300_72 and k141_300_73 and k141_300_74. MetaNetX MNXR99873.
- ATP [cytosol] + Sn-Glycero-3-phosphoethanolamine [periplasm] + H2O [cytosol] => ADP [cytosol] + Sn-Glycero-3-phosphoethanolamine [cytosol] + H+ [cytosol] + Phosphate [cytosol]. Sn-glycerol-3-phosphoethanolamine transport via ABC system (periplasm), encoded by k141_300_71 and k141_300_72 and k141_300_73 and k141_300_74. MetaNetX MNXR99883.
- ATP [cytosol] + Glycerophosphoglycerol [periplasm] + H2O [cytosol] => ADP [cytosol] + Glycerophosphoglycerol [cytosol] + H+ [cytosol] + Phosphate [cytosol]. Sn-glycerol-3-phosphoglycerol transport via ABC system (periplasm), encoded by k141_300_71 and k141_300_72 and k141_300_73 and k141_300_74. MetaNetX MNXR99885.
- ATP [cytosol] + Sn-Glycero-3-phospho-1-inositol [periplasm] + H2O [cytosol] => ADP [cytosol] + Sn-Glycero-3-phospho-1-inositol [cytosol] + H+ [cytosol] + Phosphate [cytosol]. Sn-glycerol-3-phosphoethanolamine transport via ABC system (periplasm), encoded by k141_300_71 and k141_300_72 and k141_300_73 and k141_300_74. MetaNetX MNXR99887.
- ATP [cytosol] + Glycerophosphoserine [periplasm] + H2O [cytosol] => ADP [cytosol] + Glycerophosphoserine [cytosol] + H+ [cytosol] + Phosphate [cytosol]. Sn-glycerol-3-phosphoserine transport via ABC system (periplasm), encoded by k141_300_71 and k141_300_72 and k141_300_73 and k141_300_74. MetaNetX MNXR99892.
- D-Glucose 6-phosphate [periplasm] + 2 Phosphate [cytosol] => D-Glucose 6-phosphate [cytosol] + 2 Phosphate [periplasm]. Glucose-6-phosphate transport via phosphate antiport (periplasm), encoded by k141_1349_21. MetaNetX MNXR99913.
- L-Galactonate [periplasm] + H+ [periplasm] => L-Galactonate [cytosol] + H+ [cytosol]. L-galactonate transport via proton symport (periplasm), encoded by k141_1180_7 or k141_678_67. Rhea 28823, 28824; MetaNetX MNXR99958.
- D-Galactonate [periplasm] + H+ [periplasm] => D-Galactonate [cytosol] + H+ [cytosol]. D-galactonate transport via proton symport (periplasm), encoded by k141_491_8. Rhea 29835, 29836; MetaNetX MNXR99960.
- D-Galactarate [periplasm] + H+ [periplasm] => D-Galactarate [cytosol] + H+ [cytosol]. D-galactarte transport via proton symport, reversible (periplasm), encoded by k141_1037_30 or k141_248_61 or k141_491_8 or k141_58_59. MetaNetX MNXR99962.
- D-Galacturonate [periplasm] + H+ [periplasm] => D-Galacturonate [cytosol] + H+ [cytosol]. D-galacturonate transport via proton symport, reversible (periplasm), encoded by k141_566_6 or (k141_1274_21 and k141_1274_23). MetaNetX MNXR100020.
- ATP [cytosol] + D-Galactose [periplasm] + H2O [cytosol] => ADP [cytosol] + D-Galactose [cytosol] + H+ [cytosol] + Phosphate [cytosol]. D-galactose transport via ABC system (periplasm) (EC 3.6.3.17), encoded by (k141_1733_15 and k141_1733_16 and k141_1733_17) or (k141_699_21 and k141_699_22 and k141_699_24) or (k141_699_21 and k141_699_22 and k141_699_23 and k141_699_24). MetaNetX MNXR100023.